One subsystem of ecModel_batch (SysBioChalmers/EnzymeConstrained_humanModels), a genome-scale metabolic model of Homo sapiens: 64 reactions and 25 genes.

1. (No1)
   acetoacetyl-CoA [cytosol] + acetyl-CoA [cytosol] + H2O [cytosol] + 0.0066613 prot_Q01581 [extracellular] -> CoA [cytosol] + H+ [cytosol] + HMG-CoA [cytosol]
   Genes: HMGCS1

2. (No1)
   (R)-5-diphosphomevalonate [cytosol] + ATP [cytosol] + 6.1728e-05 prot_P53602 [extracellular] -> ADP [cytosol] + CO2 [cytosol] + isopentenyl-pPP [cytosol] + Pi [cytosol]
   Genes: MVD

3. (arm)
   dimethylallyl-PP + isopentenyl-pPP -> pmet_HMR_1457  (cytosol)
   Genes: GGPS1 or FDPS

4. (No1)
   2.8935e-08 prot_O95749 [extracellular] + pmet_HMR_1457 [cytosol] -> geranyl-PP [cytosol] + PPi [cytosol]
   Genes: GGPS1

5. (arm)
   geranyl-PP + isopentenyl-pPP -> pmet_HMR_1460  (cytosol)
   Genes: GGPS1 or FDPS

6. (No1)
   2.8935e-08 prot_O95749 [extracellular] + pmet_HMR_1460 [cytosol] -> farnesyl-PP [cytosol] + PPi [cytosol]
   Genes: GGPS1

7. (No2)
   0.00024428 prot_P14324 [extracellular] + pmet_HMR_1460 [cytosol] -> farnesyl-PP [cytosol] + PPi [cytosol]
   Genes: FDPS

8. (No2)
   0.00024428 prot_P14324 [extracellular] + pmet_HMR_1457 [cytosol] -> geranyl-PP [cytosol] + PPi [cytosol]
   Genes: FDPS

9. (No1)
   H+ [cytosol] + NADH [cytosol] + O2 [cytosol] + provitamin D3 [cytosol] + 0.0038052 prot_Q02318 [extracellular] -> 27alpha-hydroxy-7-dehydrocholesterol [cytosol] + H2O [cytosol] + NAD+ [cytosol]
   Genes: CYP27A1

10. (No1)
   H+ [cytosol] + NADPH [cytosol] + zymosterol [cytosol] + 0.0016244 prot_Q15392 [extracellular] -> cholestenol [cytosol] + NADP+ [cytosol]
   Genes: DHCR24

11. (No1)
   HMG-CoA [mitochondria] + 0.0021872 prot_P35914 [extracellular] -> acetoacetate [mitochondria] + acetyl-CoA [mitochondria]
   Genes: HMGCL

12. (No1)
   acetoacetate [mitochondria] + ATP [mitochondria] + CoA [mitochondria] + 6.3371e-05 prot_Q86V21 [extracellular] -> acetoacetyl-CoA [mitochondria] + AMP [mitochondria] + PPi [mitochondria]
   Genes: AACS

13. (No1)
   2 H+ [peroxisome] + HMG-CoA [peroxisome] + 2 NADPH [peroxisome] + 0.012077 prot_P04035 [extracellular] -> (R)-mevalonate [peroxisome] + CoA [peroxisome] + 2 NADP+ [peroxisome]
   Genes: HMGCR

14. Mevalonate Kinase (ATP) (No1)
   (R)-mevalonate [peroxisome] + ATP [peroxisome] + 1.2684e-05 prot_Q03426 [extracellular] -> ADP [peroxisome] + H+ [peroxisome] + (R)-5-phosphomevalonate [peroxisome]
   Genes: MVK

15. Phosphomevalonate Kinase (No1)
   ATP [peroxisome] + (R)-5-phosphomevalonate [peroxisome] + 8.1699e-05 prot_Q15126 [extracellular] -> ADP [peroxisome] + (R)-5-diphosphomevalonate [peroxisome]
   Genes: PMVK

16. Diphosphomevalonate Decarboxylase (No1)
   ATP [peroxisome] + (R)-5-diphosphomevalonate [peroxisome] + 6.1728e-05 prot_P53602 [extracellular] -> ADP [peroxisome] + CO2 [peroxisome] + isopentenyl-pPP [peroxisome] + Pi [peroxisome]
   Genes: MVD

17. Dimethylallyltranstransferase (No1)
   isopentenyl-pPP [peroxisome] + dimethylallyl-PP [peroxisome] + 0.00024428 prot_P14324 [extracellular] -> PPi [peroxisome] + geranyl-PP [peroxisome]
   Genes: FDPS

18. Geranyltranstransferase (No1)
   isopentenyl-pPP [peroxisome] + geranyl-PP [peroxisome] + 0.00024428 prot_P14324 [extracellular] -> PPi [peroxisome] + farnesyl-PP [peroxisome]
   Genes: FDPS

19. Isopentenyl-Diphosphate D-Isomerase (No1)
   isopentenyl-pPP [peroxisome] + 0.00052809 prot_Q13907 [extracellular] -> dimethylallyl-PP [peroxisome]
   Genes: IDI1

20. Isopentenyl-Diphosphate D-Isomerase (reversible) (No1)
   dimethylallyl-PP [peroxisome] + 0.00052809 prot_Q13907 [extracellular] -> isopentenyl-pPP [peroxisome]
   Genes: IDI1

21. Hydroxymethylglutaryl Coenzyme A Lyase (No1)
   HMG-CoA [peroxisome] + 0.0021872 prot_P35914 [extracellular] -> acetyl-CoA [peroxisome] + acetoacetate [peroxisome]
   Genes: HMGCL

22. (reversible) (No1)
   2 acetyl-CoA [peroxisome] + 3.0864e-07 prot_Q9BWD1 [extracellular] -> acetoacetyl-CoA [peroxisome] + CoA [peroxisome]
   Genes: ACAT2

23. (No1)
   acetoacetyl-CoA [peroxisome] + CoA [peroxisome] + 9.4162e-06 prot_Q9BWD1 [extracellular] -> 2 acetyl-CoA [peroxisome]
   Genes: ACAT2

24. Hydrolysis of 1-Gamma-Linolenoyl-Cholesterol, Cholesterol-Ester (18:3, Delta 6, 9, 12) (No1)
   H2O [lysosome] + 1-Gamma-Linolenoyl-Cholesterol, Cholesterol-Ester (18:3, Delta 6, 9, 12) [lysosome] + 6.7022e-07 prot_P38571 [extracellular] -> cholesterol [lysosome] + gamma-linolenate [lysosome] + H+ [lysosome]
   Genes: LIPA

25. Hydrolysis of 1-Linoleoyl-Cholesterol, Cholesterol-Ester (18:2, Delta 9, 12) (No1)
   H2O [lysosome] + 1-Linoleoyl-Cholesterol, Cholesterol-Ester (18:2, Delta 9, 12) [lysosome] + 6.7022e-07 prot_P38571 [extracellular] -> cholesterol [lysosome] + H+ [lysosome] + linoleate [lysosome]
   Genes: LIPA

26. Hydrolysis of 1-Vaccenoyl-Cholesterol, Cholesterol-Ester (18:1, Delta 11) (No1)
   H2O [lysosome] + 1-Vaccenoyl-Cholesterol, Cholesterol-Ester (18:1, Delta 11) [lysosome] + 6.7022e-07 prot_P38571 [extracellular] -> cholesterol [lysosome] + cis-vaccenic acid [lysosome] + H+ [lysosome]
   Genes: LIPA

27. Hydrolysis of 1-Timnodnoyl-Cholesterol, Cholesterol-Ester (20:5, Delta 5, 8, 11, 14, 17) (No1)
   H2O [lysosome] + 1-Timnodnoyl-Cholesterol, Cholesterol-Ester (20:5, Delta 5,8,11,14,17) [lysosome] + 6.7022e-07 prot_P38571 [extracellular] -> cholesterol [lysosome] + EPA [lysosome] + H+ [lysosome]
   Genes: LIPA

28. Hydrolysis of Cholesteryl Arachidonate, Cholesterol-Ester (20:4, Delta 5, 8, 11, 14) (No1)
   H2O [lysosome] + Cholesteryl Arachidonate, Cholesterol-Ester (20:4, Delta 5,8,11,14) [lysosome] + 6.7022e-07 prot_P38571 [extracellular] -> arachidonate [lysosome] + cholesterol [lysosome] + H+ [lysosome]
   Genes: LIPA

29. Hydrolysis of Cholesteryl Docosahexanoate, Cholesterol-Ester (22:6, Delta 4, 7, 10, 13, 16, 19) (No1)
   H2O [lysosome] + Cholesteryl Docosahexanoate, Cholesterol-Ester (22:6, Delta 4,7,10,13,16,19) [lysosome] + 6.7022e-07 prot_P38571 [extracellular] -> cholesterol [lysosome] + DHA [lysosome] + H+ [lysosome]
   Genes: LIPA

30. C-14 Sterol Reductase (No1)
   H+ [endoplasmic reticulum] + NADPH [endoplasmic reticulum] + 4,4-dimethyl-5alpha-cholesta-8,14,24-trien-3beta-ol [endoplasmic reticulum] + 0.00429 prot_O76062 [extracellular] -> NADP+ [endoplasmic reticulum] + 14-demethyllanosterol [endoplasmic reticulum]
   Genes: TM7SF2

31. C-4 Sterol Methyl Oxidase (4, 4-Dimethylzymosterol) (No1)
   3 H+ [endoplasmic reticulum] + 3 NADPH [endoplasmic reticulum] + 3 O2 [endoplasmic reticulum] + 14-demethyllanosterol [endoplasmic reticulum] + 3.5311e-05 prot_Q15800 [extracellular] -> 4 H2O [endoplasmic reticulum] + 3 NADP+ [endoplasmic reticulum] + 4alpha-carboxy-4beta-methyl-5alpha-cholesta-8,24-dien-3beta-ol [endoplasmic reticulum]
   Genes: MSMO1

32. C-3 Sterol Dehydrogenase (4-Methylzymosterol) (No1)
   NADP+ [endoplasmic reticulum] + 4alpha-carboxy-4beta-methyl-5alpha-cholesta-8,24-dien-3beta-ol [endoplasmic reticulum] + 1.1067e-06 prot_Q15738 [extracellular] -> CO2 [endoplasmic reticulum] + H+ [endoplasmic reticulum] + NADPH [endoplasmic reticulum] + 3-keto-4-methylzymosterol [endoplasmic reticulum]
   Genes: NSDHL

33. C-4 Methyl Sterol Oxidase (No1)
   NADP+ [endoplasmic reticulum] + O2 [endoplasmic reticulum] + 3-keto-4-methylzymosterol [endoplasmic reticulum] + 1.1067e-06 prot_Q15738 [extracellular] -> CO2 [endoplasmic reticulum] + H+ [endoplasmic reticulum] + NADPH [endoplasmic reticulum] + Zymosterol Intermediate 2 [endoplasmic reticulum]
   Genes: NSDHL

34. C-3 Sterol Keto Reductase (Zymosterol) (No1)
   H+ [endoplasmic reticulum] + NADPH [endoplasmic reticulum] + Zymosterol Intermediate 2 [endoplasmic reticulum] + 1.4172e-06 prot_P51659 [extracellular] -> NADP+ [endoplasmic reticulum] + zymosterol [endoplasmic reticulum]
   Genes: HSD17B4

35. 3-Beta-Hydroxysteroid-Delta (8), Delta (7)-Isomerase (No1)
   zymosterol [endoplasmic reticulum] + 0.00065669 prot_Q15125 [extracellular] -> 5alpha-cholesta-7,24-dien-3beta-ol [endoplasmic reticulum]
   Genes: EBP

36. Lathosterol Oxidase (No1)
   H+ [endoplasmic reticulum] + NADPH [endoplasmic reticulum] + O2 [endoplasmic reticulum] + 5alpha-cholesta-7,24-dien-3beta-ol [endoplasmic reticulum] + 0.00079365 prot_O75845 [extracellular] -> 2 H2O [endoplasmic reticulum] + NADP+ [endoplasmic reticulum] + 7-dehydrodesmosterol [endoplasmic reticulum]
   Genes: SC5D

37. 7-Dehydrocholesterol Reductase (No1)
   H+ [endoplasmic reticulum] + NADPH [endoplasmic reticulum] + 7-dehydrodesmosterol [endoplasmic reticulum] + 0.50547 prot_Q9UBM7 [extracellular] -> NADP+ [endoplasmic reticulum] + desmosterol [endoplasmic reticulum]
   Genes: DHCR7

38. 24-Dehydrocholesterol Reductase [Precursor] (No1)
   FADH2 [endoplasmic reticulum] + desmosterol [endoplasmic reticulum] + 2.9301e-06 prot_Q15392 [extracellular] -> cholesterol [endoplasmic reticulum] + FAD [endoplasmic reticulum]
   Genes: DHCR24

39. Desmosterol Reductase (No1)
   H+ [endoplasmic reticulum] + NADPH [endoplasmic reticulum] + desmosterol [endoplasmic reticulum] + 0.0016244 prot_Q15392 [extracellular] -> cholesterol [endoplasmic reticulum] + NADP+ [endoplasmic reticulum]
   Genes: DHCR24

40. Lanosterol D24-Reductase (reversible) (No1)
   H+ [endoplasmic reticulum] + NADPH [endoplasmic reticulum] + 5alpha-cholesta-7,24-dien-3beta-ol [endoplasmic reticulum] + 0.0016244 prot_Q15392 [extracellular] -> NADP+ [endoplasmic reticulum] + lathosterol [endoplasmic reticulum]
   Genes: DHCR24

41. Lathosterol Oxidase (No1)
   H+ [endoplasmic reticulum] + NADPH [endoplasmic reticulum] + O2 [endoplasmic reticulum] + lathosterol [endoplasmic reticulum] + 0.00079365 prot_O75845 [extracellular] -> 2 H2O [endoplasmic reticulum] + NADP+ [endoplasmic reticulum] + provitamin D3 [endoplasmic reticulum]
   Genes: SC5D

42. 7-Dehydrocholesterol Reductase (No1)
   H+ [endoplasmic reticulum] + NADPH [endoplasmic reticulum] + provitamin D3 [endoplasmic reticulum] + 0.50547 prot_Q9UBM7 [extracellular] -> cholesterol [endoplasmic reticulum] + NADP+ [endoplasmic reticulum]
   Genes: DHCR7

43. Lanosterol D24-Reductase (No1)
   NADP+ [endoplasmic reticulum] + lathosterol [endoplasmic reticulum] + 2.9301e-06 prot_Q15392 [extracellular] -> H+ [endoplasmic reticulum] + NADPH [endoplasmic reticulum] + 5alpha-cholesta-7,24-dien-3beta-ol [endoplasmic reticulum]
   Genes: DHCR24

44. 5Alpha-Cholest-7-En-3Beta-Ol Delta7-Delta8-Isomerase (No1)
   lathosterol [endoplasmic reticulum] + 0.00065669 prot_Q15125 [extracellular] -> cholestenol [endoplasmic reticulum]
   Genes: EBP

45. 3-Beta-Hydroxysteroid-Delta (8), Delta (7)-Isomerase (No1)
   cholestenol [endoplasmic reticulum] + 0.00065669 prot_Q15125 [extracellular] -> lathosterol [endoplasmic reticulum]
   Genes: EBP

46. Delta24-Sterol Reductase (reversible) (No1)
   NADP+ [endoplasmic reticulum] + cholestenol [endoplasmic reticulum] + 2.9301e-06 prot_Q15392 [extracellular] -> H+ [endoplasmic reticulum] + NADPH [endoplasmic reticulum] + zymosterol [endoplasmic reticulum]
   Genes: DHCR24

47. Delta24-Sterol Reductase (No1)
   H+ [endoplasmic reticulum] + NADPH [endoplasmic reticulum] + zymosterol [endoplasmic reticulum] + 0.0016244 prot_Q15392 [extracellular] -> NADP+ [endoplasmic reticulum] + cholestenol [endoplasmic reticulum]
   Genes: DHCR24

48. 5Alpha-Cholest-7-En-3Beta-Ol Delta7-Delta8-Isomerase (reversible) (No1)
   cholestenol [endoplasmic reticulum] + 0.00065669 prot_Q15125 [extracellular] -> lathosterol [endoplasmic reticulum]
   Genes: EBP

49. C-4 Methyl Sterol Oxidase (arm)
   NAD+ + O2 + 3-keto-4-methylzymosterol -> pmet_C4STMO2r  (endoplasmic reticulum)
   Genes: MSMO1 or NSDHL

50. C-4 Methyl Sterol Oxidase (No1)
   1.7147e-05 prot_Q15800 [extracellular] + pmet_C4STMO2r [endoplasmic reticulum] -> CO2 [endoplasmic reticulum] + H+ [endoplasmic reticulum] + NADH [endoplasmic reticulum] + Zymosterol Intermediate 2 [endoplasmic reticulum]
   Genes: MSMO1

51. C-4 Methyl Sterol Oxidase (No2)
   1.5288e-07 prot_Q15738 [extracellular] + pmet_C4STMO2r [endoplasmic reticulum] -> CO2 [endoplasmic reticulum] + H+ [endoplasmic reticulum] + NADH [endoplasmic reticulum] + Zymosterol Intermediate 2 [endoplasmic reticulum]
   Genes: NSDHL

52. C-3 Sterol Dehydrogenase (4-Methylzymosterol) (No1)
   NAD+ [endoplasmic reticulum] + 4alpha-carboxy-4beta-methyl-5alpha-cholesta-8,24-dien-3beta-ol [endoplasmic reticulum] + 1.5288e-07 prot_Q15738 [extracellular] -> CO2 [endoplasmic reticulum] + H+ [endoplasmic reticulum] + NADH [endoplasmic reticulum] + 3-keto-4-methylzymosterol [endoplasmic reticulum]
   Genes: NSDHL

53. 4, 4-Dimethyl-5A-Cholesta-8, 24-Dien-3B-Ol:NADP+ D14-Oxidoreductase (No1)
   NADP+ [endoplasmic reticulum] + 14-demethyllanosterol [endoplasmic reticulum] + 0.00429 prot_O76062 [extracellular] -> H+ [endoplasmic reticulum] + NADPH [endoplasmic reticulum] + 4,4-dimethyl-5alpha-cholesta-8,14,24-trien-3beta-ol [endoplasmic reticulum]
   Genes: TM7SF2

54. 4, 4-Dimethyl-5A-Cholesta-8, 24-Dien-3B-Ol:NADP+ D14-Oxidoreductase (reversible) (No1)
   H+ [endoplasmic reticulum] + NADPH [endoplasmic reticulum] + 4,4-dimethyl-5alpha-cholesta-8,14,24-trien-3beta-ol [endoplasmic reticulum] + 0.00429 prot_O76062 [extracellular] -> NADP+ [endoplasmic reticulum] + 14-demethyllanosterol [endoplasmic reticulum]
   Genes: TM7SF2

55. Lanosterol Synthase (No1)
   squalene 2,3-oxide [endoplasmic reticulum] + 6.8144e-05 prot_P48449 [extracellular] -> lanosterol [endoplasmic reticulum]
   Genes: LSS

56. Lanosterol, NADPH:Oxygen Oxidoreductase (14-Methyl Cleaving) (No1)
   2 H+ [endoplasmic reticulum] + 3 NADPH [endoplasmic reticulum] + 3 O2 [endoplasmic reticulum] + lanosterol [endoplasmic reticulum] + 0.044092 prot_Q16850 [extracellular] -> formate [endoplasmic reticulum] + 4 H2O [endoplasmic reticulum] + 3 NADP+ [endoplasmic reticulum] + 4,4-dimethyl-5alpha-cholesta-8,14,24-trien-3beta-ol [endoplasmic reticulum]
   Genes: CYP51A1

57. Squalene Epoxidase, Endoplasmic Reticular (NADP) (No1)
   H+ [endoplasmic reticulum] + NADPH [endoplasmic reticulum] + O2 [endoplasmic reticulum] + squalene [endoplasmic reticulum] + 0.015179 prot_Q14534 [extracellular] -> H2O [endoplasmic reticulum] + NADP+ [endoplasmic reticulum] + squalene 2,3-oxide [endoplasmic reticulum]
   Genes: SQLE

58. Squalene Synthase (No1)
   H+ [endoplasmic reticulum] + NADPH [endoplasmic reticulum] + 2 farnesyl-PP [endoplasmic reticulum] + 0.00058113 prot_P37268 [extracellular] -> NADP+ [endoplasmic reticulum] + 2 PPi [endoplasmic reticulum] + squalene [endoplasmic reticulum]
   Genes: FDFT1

59. Presqualene Diphosphate:Farnesyl-Diphosphate Farnesyltransferase (reversible) (No1)
   NADP+ [endoplasmic reticulum] + PPi [endoplasmic reticulum] + squalene [endoplasmic reticulum] + 8.4175e-05 prot_P37268 [extracellular] -> H+ [endoplasmic reticulum] + NADPH [endoplasmic reticulum] + presqualene-PP [endoplasmic reticulum]
   Genes: FDFT1

60. Presqualene Diphosphate:Farnesyl-Diphosphate Farnesyltransferase (No1)
   H+ [endoplasmic reticulum] + NADPH [endoplasmic reticulum] + presqualene-PP [endoplasmic reticulum] + 0.00058113 prot_P37268 [extracellular] -> NADP+ [endoplasmic reticulum] + PPi [endoplasmic reticulum] + squalene [endoplasmic reticulum]
   Genes: FDFT1

61. Farnesyl-Diphosphate:Farnesyl-Diphosphate Farnesyltransferase (reversible) (No1)
   PPi [endoplasmic reticulum] + presqualene-PP [endoplasmic reticulum] + 8.4175e-05 prot_P37268 [extracellular] -> 2 farnesyl-PP [endoplasmic reticulum]
   Genes: FDFT1

62. Farnesyl-Diphosphate:Farnesyl-Diphosphate Farnesyltransferase (No1)
   2 farnesyl-PP [endoplasmic reticulum] + 8.4175e-05 prot_P37268 [extracellular] -> PPi [endoplasmic reticulum] + presqualene-PP [endoplasmic reticulum]
   Genes: FDFT1

63. Delta14-Sterol Reductase (No1)
   H+ [cytosol] + NADPH [cytosol] + 4,4-Dimethylcholesta-8(9),14-Dien-3Beta-Ol [cytosol] + 0.00429 prot_O76062 [extracellular] -> 4,4-dimethyl-5alpha-cholesta-8-en-3-beta-ol [cytosol] + NADP+ [cytosol]
   Genes: TM7SF2

64. Delta14-Sterol Reductase (reversible) (No1)
   4,4-dimethyl-5alpha-cholesta-8-en-3-beta-ol [cytosol] + NADP+ [cytosol] + 0.00429 prot_O76062 [extracellular] -> H+ [cytosol] + NADPH [cytosol] + 4,4-Dimethylcholesta-8(9),14-Dien-3Beta-Ol [cytosol]
   Genes: TM7SF2

Genes: HMGCS1, MVD, GGPS1, FDPS, CYP27A1, DHCR24, AACS, HMGCL, ACAT2, HMGCR, TM7SF2, NSDHL, HSD17B4, MSMO1, DHCR7, EBP, IDI1, LSS, SC5D, MVK, PMVK, SQLE, FDFT1, CYP51A1, LIPA

Subsystem: Cholesterol metabolism